Path2Models BMID000000140308: Galactose metabolism
Organism: Leptospira borgpetersenii serovar Hardjo-bovis (strain JB197)
18 reactions and 7 genes.
The model assigns no subsystems; reactions are grouped by the KEGG pathway of their KEGG reaction, so a group may be only a fragment of its pathway. Arrows are two-way because the pipeline did not curate directions.

1. ATP:alpha-D-glucose 6-phosphotransferase (MNXR14890_i), EC 2.7.1.1, 2.7.1.2
   H(+) + alpha-D-glucose 6-phosphate(2-) + ADP <-> ATP + alpha-D-glucose  (intracellular)
   Genes: LBJ_2173

2. alpha-D-Glucose 6-phosphate phosphohydrolase (MNXR14892_i), EC 3.1.3.9
   H2O + alpha-D-glucose 6-phosphate(2-) <-> phosphate + alpha-D-glucose  (intracellular)
   Genes: LBJ_2173

3. UTP:alpha-D-glucose-1-phosphate uridylyltransferase (MNXR37123_i), EC 2.7.7.9
   H(+) + diphosphate(3-) + UDP-D-glucose(2-) <-> H(+) + UTP (3-) + alpha-D-glucose 1-phosphate(2-)  (intracellular)
   Genes: LBJ_4113

4. UTP:D-Tagatose 6-phosphate 1-phosphotransferase (MNXR59464_i), EC 2.7.1.11
   2 H(+) + D-tagatose 1,6-bisphosphate + UDP <-> UTP (3-) + D-tagatofuranose 6-phosphate(2-)  (intracellular)
   Genes: LBJ_4094

5. ATP:D-tagatose-6-phosphate 1-phosphotransferase (MNXR4173_i), EC 2.7.1.11, 2.7.1.144, 2.7.1.145, 2.7.1.56
   H(+) + D-tagatose 1,6-bisphosphate + ADP <-> ATP + D-tagatofuranose 6-phosphate(2-)  (intracellular)
   Genes: LBJ_4094

6. CTP:D-Tagatose 6-phosphate 1-phosphotransferase (MNXR59463_i), EC 2.7.1.11
   2 H(+) + D-tagatose 1,6-bisphosphate + CDP <-> CTP(3-) + D-tagatofuranose 6-phosphate(2-)  (intracellular)
   Genes: LBJ_4094

7. ITP:D-Tagatose 6-phosphate 1-phosphotransferase (MNXR59465_i), EC 2.7.1.11
   2 H(+) + D-tagatose 1,6-bisphosphate + IDP <-> ITP(3-) + D-tagatofuranose 6-phosphate(2-)  (intracellular)
   Genes: LBJ_4094

8. Raffinose galactohydrolase (MNXR32322_i), EC 3.2.1.22
   H2O + raffinose <-> sucrose + D-galactopyranose  (intracellular)
   Genes: LBJ_2282

9. R03634 (MNXR35877_i), EC 3.2.1.22
   raffinose + D-galactopyranose <-> stachyose + H2O  (intracellular)
   Genes: LBJ_2282

10. R05549 (MNXR59878_i), EC 3.2.1.22
   melibiose + D-galactopyranose <-> manninotriose + H2O  (intracellular)
   Genes: LBJ_2282

11. Galactosylglycerol galactohydrolase (MNXR31560_i), EC 3.2.1.22
   H2O + 3-beta-D-galactosyl-sn-glycerol <-> alditol + D-galactopyranose  (intracellular)
   Genes: LBJ_2282

12. Epimelibiose galactohydrolase (MNXR31168_i), EC 3.2.1.22
   H2O + Epimelibiose <-> D-mannopyranose + D-galactopyranose  (intracellular)
   Genes: LBJ_2282

13. Melibiitol galactohydrolase (MNXR55703_i), EC 3.2.1.22
   H2O + 1-O-β-D-glucopyranosyl-D-mannitol <-> D-glucitol + D-galactopyranose  (intracellular)
   Genes: LBJ_2282

14. 3-O-alpha-D-Galactosyl-1D-myo-inositol galactohydrolase (MNXR31508_i), EC 3.2.1.22
   H2O + alpha-D-galactosyl-(1->3)-1D-myo-inositol <-> myo-inositol + D-galactopyranose  (intracellular)
   Genes: LBJ_2282

15. ATP:D-galactose 1-phosphotransferase (MNXR32659_i), EC 2.7.1.6
   H(+) + alpha-D-galactose 1-phosphate(2-) + ADP <-> ATP + D-galactopyranose  (intracellular)
   Genes: LBJ_0599

16. melibiose galactohydrolase (MNXR31035_i), EC 3.2.1.20, 3.2.1.22
   melibiose + H2O <-> D-glucopyranose + D-galactopyranose  (intracellular)
   Genes: LBJ_2282

17. sucrose glucohydrolase (MNXR55928_i), EC 3.2.1.10, 3.2.1.20, 3.2.1.26, 3.2.1.48
   sucrose + H2O <-> beta-D-fructofuranose + D-glucopyranose  (intracellular)
   Genes: LBJ_0964

18. UDP-glucose 4-epimerase (MNXR55998_i), EC 5.1.3.2
   UDP-D-glucose(2-) <-> UDP-alpha-D-galactose  (intracellular)
   Genes: LBJ_0407